Pathway: Nucleotide excision repair - Magnetospirillum gryphiswaldense MSR-1 v2
KEGG pathway mgy03420
Organism: Magnetospirillum gryphiswaldense MSR-1 v2 (Prokaryotes > Bacteria > Alphaproteobacteria > Magnetospirillum)
Derived from the reference map by orthology, which does not show that the pathway is active here.
Only part of this genome's gene assignments is listed here.
Class: Genetic Information Processing > Replication and repair

Genes:
  ligA (MGMSRv2__2178): DNA ligase (NAD+) [K01972; EC 6.5.1.2]
  polA (MGMSRv2__3112): DNA polymerase I [K02335; EC 2.7.7.7]
  uvrD (MGMSRv2__3850): ATP-dependent DNA helicase UvrD/PcrA/SRS2 [K03657; EC 5.6.2.4]
  uvrA (MGMSRv2__0998): excinuclease ABC subunit A [K03701]
  uvrB (MGMSRv2__2814): excinuclease ABC subunit B [K03702]
  uvrC (MGMSRv2__2808): excinuclease ABC subunit C [K03703]
  Mfd (MGMSRv2__1181): transcription-repair coupling factor (superfamily II helicase) [K03723; EC 5.6.2.4]
